Alanine and Aspartate Metabolism in Escherichia coli (genome 562.61465)
Subsystem of BiGGr 562_61465, a genome-scale metabolic model of Escherichia coli (genome 562.61465). It holds 8 reactions and 12 genes.
The model file names no subsystems; reactions are grouped by the subsystem or pathway that their identifiers have in BiGG, VMH, KEGG or MetaCyc, so a group may be only a fragment of its pathway.

1. alanine racemase, EC 5.1.1.1
   L-alanine <=> D-alanine  (cytosol)
   Genes: HJDMNIBI_01839 or HJDMNIBI_00171

2. L-alanine transaminase, EC 2.6.1.2
   2-oxoglutarate(2-) + L-alanine <=> L-glutamate(1-) + pyruvate  (cytosol)
   Genes: HJDMNIBI_03002 or HJDMNIBI_03080

3. aspartate transaminase, EC 2.6.1.1
   2-oxoglutarate(2-) + L-aspartate(1-) <=> L-glutamate(1-) + oxaloacetate(2-)  (cytosol)
   Genes: HJDMNIBI_01507 or HJDMNIBI_00172

4. L-asparaginase, EC 3.5.1.1, 3.5.1.38, 3.5.5.4
   L-asparagine + H2O => L-aspartate(1-) + ammonium  (periplasm)
   Genes: HJDMNIBI_03639

5. L-aspartase, EC 4.3.1.1
   L-aspartate(1-) => fumarate(2-) + ammonium  (cytosol)
   Genes: HJDMNIBI_00266

6. L-asparaginase, EC 3.5.1.1, 3.5.1.38, 3.5.5.4
   L-asparagine + H2O => L-aspartate(1-) + ammonium  (cytosol)
   Genes: HJDMNIBI_02440 or HJDMNIBI_01361

7. asparagine synthetase, EC 6.3.1.1, 6.3.5.4
   L-aspartate(1-) + ATP(4-) + ammonium => adenosine 5'-monophosphate(2-) + L-asparagine + hydron + diphosphate(3-)  (cytosol)
   Genes: HJDMNIBI_04481 or HJDMNIBI_01138

8. asparagine synthase (glutamine-hydrolysing), EC 6.3.5.4
   L-aspartate(1-) + ATP(4-) + L-glutamine + H2O => adenosine 5'-monophosphate(2-) + L-asparagine + L-glutamate(1-) + hydron + diphosphate(3-)  (cytosol)
   Genes: HJDMNIBI_01138